One subsystem of Lactobacillus casei A2-362 (Tjmoutinho/Lactobacillus), a genome-scale metabolic model of Lacticaseibacillus casei: 7 reactions and 3 genes.
The model file names no subsystems; reactions are grouped by the subsystem or pathway that their identifiers have in BiGG, VMH, KEGG or MetaCyc, so a group may be only a fragment of its pathway.

1. rxn04723, EC 1.2.1.-
   H2O + NAD + 3-Methylsalicylaldehyde ⇌ NADH + 2 H+ + 3-Methylsalicylate  (cytosol)
   Genes: 1051653_._4_._peg_._2735

2. (2-naphthyl)methanol:NAD+ oxidoreductase, EC 1.1.1.1
   NAD + (2-Naphthyl)methanol ⇌ NADH + H+ + 2-Naphthaldehyde  (cytosol)
   Genes: 1051653_._4_._peg_._180 or 1051653_._4_._peg_._2044

3. rxn04737, EC 1.2.1.-
   H2O + NAD + 2-Naphthaldehyde ⇌ NADH + 2 H+ + 2-Naphthoic acid  (cytosol)
   Genes: 1051653_._4_._peg_._2735

4. salicylaldehyde:NAD+ oxidoreductase, EC 1.2.1.-, 1.2.1.65
   H2O + NAD + Salicylaldehyde ⇌ NADH + 2 H+ + SALC  (cytosol)
   Genes: 1051653_._4_._peg_._2735

5. 1-hydroxymethylnaphthalene:NAD+ oxidoreductase, EC 1.1.1.1
   NAD + 1-Naphthalenemethanol ⇌ NADH + H+ + 1-Naphthaldehyde  (cytosol)
   Genes: 1051653_._4_._peg_._180 or 1051653_._4_._peg_._2044

6. rxn04727, EC 1.2.1.-
   H2O + NAD + 1-Naphthaldehyde ⇌ NADH + 2 H+ + 1-Naphthoic acid  (cytosol)
   Genes: 1051653_._4_._peg_._2735

7. rxn04744, EC 1.2.1.-
   H2O + NAD + 4-Hydroxymethylsalicylaldehyde ⇌ NADH + 2 H+ + 4-Hydroxymethylsalicylate  (cytosol)
   Genes: 1051653_._4_._peg_._2735

Genes: 1051653_._4_._peg_._2735, 1051653_._4_._peg_._180, 1051653_._4_._peg_._2044

Subsystem: Naphthalene degradation